Lipoic acid metabolism in Lactiplantibacillus plantarum WCFS1
Subsystem of LPL_RA12 (Devlin-Moyer/macaw), a genome-scale metabolic model of Lactiplantibacillus plantarum WCFS1. It holds 3 reactions and 2 genes.

1. ATP:lipoate adenylyltransferase (R07770), EC 6.3.1.20
   ATP + (R)-Lipoate <=> Diphosphate + Lipoyl-AMP  (system)
   Genes: lp_2643 or lp_2734

2. rxn07585 (R07771), EC 6.3.1.20
   Lipoyl-AMP + Apoprotein <=> AMP + Protein N6-(lipoyl)lysine  (system)
   Genes: lp_2643 or lp_2734

3. [lipoyl-carrier protein]-L-lysine:lipoate ligase (AMP-forming) (R11143), EC 6.3.1.20
   ATP + Apoprotein + (R)-Lipoate <=> Diphosphate + AMP + Protein N6-(lipoyl)lysine  (system)
   Genes: lp_2643 or lp_2734

Genes: lp_2643, lp_2734